One subsystem of 2572075.3 (emmamglass/PATHGENN), a genome-scale metabolic model of Campylobacter jejuni: 6 reactions and 1 gene.
The model file names no subsystems; reactions are grouped by the subsystem or pathway that their identifiers have in BiGG, VMH, KEGG or MetaCyc, so a group may be only a fragment of its pathway.

1. 2-(2'-methylthio)ethylmalate hydroxymutase, EC 5.4.4.-
   2-(2'-Methylthio)ethylmalate ⇌ 3-(2'-Methylthio)ethylmalate  (cytosol)
   Genes: cje:Cj1717c

2. 2-(3'-methylthio)heptylmalate hydroxymutase, EC 5.4.4.-
   2-(7'-Methylthio)heptylmalate ⇌ 3-(7'-Methylthio)heptylmalate  (cytosol)
   Genes: cje:Cj1717c

3. 2-(3'-methylthio)butylmalate hydroxymutase, EC 5.4.4.-
   2-(4'-Methylthio)butylmalate ⇌ 3-(4'-Methylthio)butylmalate  (cytosol)
   Genes: cje:Cj1717c

4. 2-(3'-methylthio)pentylmalate hydroxymutase, EC 5.4.4.-
   2-(5'-Methylthio)pentylmalate ⇌ 3-(5'-Methylthio)pentylmalate  (cytosol)
   Genes: cje:Cj1717c

5. 2-(3'-methylthio)hexylmalate hydroxymutase, EC 5.4.4.-
   2-(6'-Methylthio)hexylmalate ⇌ 3-(6'-Methylthio)hexylmalate  (cytosol)
   Genes: cje:Cj1717c

6. 2-(3'-methylthio)propylmalate hydroxymutase, EC 5.4.4.-
   2-(3'-Methylthio)propylmalate ⇌ 3-(3'-Methylthio)propylmalate  (cytosol)
   Genes: cje:Cj1717c

Subsystem: Glucosinolate biosynthesis